Tryptophan metabolism in Staphylococcus pseudintermedius
Subsystem of 283734.2283 (emmamglass/PATHGENN), a genome-scale metabolic model of Staphylococcus pseudintermedius. It holds 14 reactions and 16 genes.
The model file names no subsystems; reactions are grouped by the subsystem or pathway that their identifiers have in BiGG, VMH, KEGG or MetaCyc, so a group may be only a fragment of its pathway.
Gene identifiers with a prefix, such as sdp:NCTC12225_00163, appear to be sequence matches in KEGG and can belong to other species.

reaction | equation | compartment | EC | gene rule | PMID
rxn32690_c: Aromatic-L-amino-acid decarboxylase | L-Tryptophan + H+ => Tryptamine + CO2 | cytosol | 4.1.1.105, 4.1.1.28 | sdp:NCTC12225_00163 | -
rxn03360_c: 5-Hydroxykynurenamine decarboxy-lyase | 5-Hydroxykynurenine + H+ => 5-Hydroxykynurenamine + CO2 | cytosol | 4.1.1.28 | sdp:NCTC12225_00163 | -
rxn01948_c: 5-Hydroxy-L-tryptophan decarboxy-lyase | 5-Hydroxy-L-tryptophan + H+ => Serotonin + CO2 | cytosol | 4.1.1.28 | sdp:NCTC12225_00163 | -
rxn02084_c: Acetyl-CoA:aralkylamine N-acetyltransferase | Acetyl-CoA + Serotonin => N-Acetylserotonin + CoA + H+ | cytosol | 2.3.1.87 | pdh:B9T62_22365 | -
rxn18925_c: Indolepyruvate Decarboxylase | Indolepyruvate + H+ <=> Indoleacetaldehyde + CO2 | cytosol | 4.1.1.43, 4.1.1.74 | slz:B5P37_04325 | -
rxn31901_c: Indole-3-acetaldehyde:NAD+ oxidoreductase | H2O + NAD + Indoleacetaldehyde <=> Indoleacetate + NADH + 2 H+ | cytosol | 1.2.1.3 | ssd:SPSINT_2083 or ssd:SPSINT_1673 or ssd:SPSINT_1785 or sld:T261_0279 | -
rxn02743_c: 2-Aminomuconate Aminohydrolase | o-Aminomuconate + H2O => 4-Oxalocrotonate + NH3 | cytosol | 3.5.99.5 | mmai:sS8_3505 | -
rxn33432_c: 5-Hydroxyindoleacetaldehyde:NAD+ oxidoreductase | 5-Hydroxyindoleacetaldehyde + H2O + NAD <=> 5-Hydroxyindoleacetate + NADH + 2 H+ | cytosol | 1.2.1.3 | ssd:SPSINT_2083 or ssd:SPSINT_1673 or ssd:SPSINT_1785 or sld:T261_0279 | -
rxn33618_c: 2-Oxoadipate Dehydrogenase Complex | NAD + CoA + 2-Oxoadipate <=> Glutaryl-CoA + NADH + CO2 | cytosol | 1.2.4.2, 1.8.1.4, 2.3.1.61 | ssd:SPSINT_1126 | -
rxn38702_c: Indole Acetamide Hydrolase | Indole-3-acetamide + H2O => NH3 + Indoleacetate | cytosol | 3.5.1.4 | vei:Veis_0353 or ssd:SPSINT_2333 or lagg:B0E33_10030 | -
rxn01930_c: 3-Hydroxy-L-kynurenine hydrolase | 3-Hydroxy-L-kynurenine + H2O => L-Alanine + H+ + 3-Hydroxyanthranilate | cytosol | 3.7.1.3 | sxi:SXIM_28820 | -
rxn11962_c: Hydorogen-peroxide:hydrogen-peroxide oxidoreductase | 2 3-Hydroxyanthranilate + 4 O2 => 2 O2- + Cinnavalininate + 2 H2O2 + 2 H+ | cytosol | 1.11.1.21, 1.11.1.6 | ssd:SPSINT_2321 or rsa:RSal33209_0845 or ssd:SPSINT_0038 | -
rxn00728_c: L-Kynurenine hydrolase | L-Kynurenine + H2O => L-Alanine + H+ + Anthranilate | cytosol | 3.7.1.3 | sxi:SXIM_28820 | -
rxn02767_c: Formylkynurenine hydrolase | N-Formylkynurenine + H2O => Formylanthranilate + L-Alanine + H+ | cytosol | 3.7.1.3 | sxi:SXIM_28820 | -

Genes: sdp:NCTC12225_00163, slz:B5P37_04325, ssd:SPSINT_2321, rsa:RSal33209_0845, ssd:SPSINT_0038, mmai:sS8_3505, ssd:SPSINT_2083, ssd:SPSINT_1673, ssd:SPSINT_1785, sld:T261_0279, ssd:SPSINT_1126, vei:Veis_0353, ssd:SPSINT_2333, lagg:B0E33_10030, pdh:B9T62_22365, sxi:SXIM_28820